Path2Models BMID000000141704: Isoquinoline alkaloid biosynthesis
Organism: Wolbachia sp. subsp. Brugia malayi (strain TRS)
2 reactions and 1 gene.
The model assigns no subsystems; reactions are grouped by the KEGG pathway of their KEGG reaction, so a group may be only a fragment of its pathway. Arrows are two-way because the pipeline did not curate directions.

- 2-oxoglutarate + L-tyrosine zwitterion ⇌ 3-(4-hydroxyphenyl)pyruvate + L-glutamate in the intracellular. L-tyrosine:2-oxoglutarate aminotransferase (EC 2.6.1.1, 2.6.1.5, 2.6.1.57, 2.6.1.9), encoded by Wbm0002. KEGG R00734.
- H(+) + H2O + dioxygen + L-tyrosine zwitterion ⇌ H(+) + NH4(+) + 3-(4-hydroxyphenyl)pyruvate + hydrogen peroxide in the intracellular. L-Tyrosine:oxygen oxidoreductase (deaminating) (EC 1.4.3.2), encoded by Wbm0002. KEGG R00729.